One subsystem of AGORA2 Enterococcus faecium UAA1023, a genome-scale metabolic model of Enterococcus faecium UAA1023, version 2.01: 3 reactions and 1 gene.

1. Myo-Inositol 1-Phosphatase, EC 3.1.3.25
   H2O + 1D-myo-inositol 1-phosphate(2-) → myo-inositol + phosphate  (cytosol)
   Genes: U9U_RS16995

2. Myo-Inositol 3-Phosphatase, EC 3.1.3.25
   H2O + 1D-myo-inositol 3-phosphate(2-) → myo-inositol + phosphate  (cytosol)
   Genes: U9U_RS16995

3. Myo-Inositol 4-Phosphatase, EC 3.1.3.25
   H2O + 1D-myo-inositol 4-phosphate(2-) → myo-inositol + phosphate  (cytosol)
   Genes: U9U_RS16995

Subsystem: Inositol phosphate metabolism